A KEGG organism pathway
Organism: Vibrio cholerae O1 El Tor MS6 (Prokaryotes > Bacteria > other Gammaproteobacteria > Vibrio)
Derived from the reference map by orthology, which does not show that the pathway is active here.

[Reaction sequence 1]
1. Phosphoenolpyruvate + D-Erythrose 4-phosphate => 2-Dehydro-3-deoxy-D-arabino-heptonate 7-phosphate. Phosphoenolpyruvate + D-Erythrose 4-phosphate + H2O <=> 2-Dehydro-3-deoxy-D-arabino-heptonate 7-phosphate + Orthophosphate (R01826, EC 2.5.1.54). Catalysed by 3-deoxy-7-phosphoheptulonate synthase: MS6_0515, MS6_1292, MS6_A1066.
2. 2-Dehydro-3-deoxy-D-arabino-heptonate 7-phosphate => 3-Dehydroquinate. 2-Dehydro-3-deoxy-D-arabino-heptonate 7-phosphate <=> 3-Dehydroquinate + Orthophosphate (R03083, EC 4.2.3.4). Catalysed by 3-dehydroquinate synthase: MS6_2349.
3. 3-Dehydroquinate <=> 3-Dehydroshikimate. 3-Dehydroquinate <=> 3-Dehydroshikimate + H2O (R03084, EC 4.2.1.10). Catalysed by 3-dehydroquinate dehydratase II: MS6_0159.
4. 3-Dehydroshikimate <=> Shikimate. Shikimate + NADP+ <=> 3-Dehydroshikimate + NADPH + H+ (R02413, EC 1.1.1.25). Catalysed by shikimate dehydrogenase: MS6_2561.
5. Shikimate => Shikimate 3-phosphate. ATP + Shikimate <=> ADP + Shikimate 3-phosphate (R02412, EC 2.7.1.71). Catalysed by shikimate kinase: MS6_2350.
6. Shikimate 3-phosphate <=> 5-O-(1-Carboxyvinyl)-3-phosphoshikimate. Phosphoenolpyruvate + Shikimate 3-phosphate <=> Orthophosphate + 5-O-(1-Carboxyvinyl)-3-phosphoshikimate (R03460, EC 2.5.1.19). Catalysed by 3-phosphoshikimate 1-carboxyvinyltransferase: MS6_1510.
7. 5-O-(1-Carboxyvinyl)-3-phosphoshikimate => Chorismate. 5-O-(1-Carboxyvinyl)-3-phosphoshikimate <=> Chorismate + Orthophosphate (R01714, EC 4.2.3.5). Catalysed by chorismate synthase: MS6_1873.

[Reaction sequence 2]
1. Chorismate => Anthranilate. Chorismate + Ammonia <=> Anthranilate + Pyruvate + H2O (R00985, EC 4.1.3.27). Catalysed by anthranilate synthase component I: MS6_0964; anthranilate synthase component II: MS6_0963. Alternatively: Chorismate + L-Glutamine <=> Anthranilate + Pyruvate + L-Glutamate (R00986, EC 4.1.3.27). Catalysed by anthranilate synthase component I: MS6_0964; anthranilate synthase component II: MS6_0963.
2. Anthranilate <=> N-(5-Phospho-D-ribosyl)anthranilate. N-(5-Phospho-D-ribosyl)anthranilate + Diphosphate <=> Anthranilate + 5-Phospho-alpha-D-ribose 1-diphosphate (R01073, EC 2.4.2.18). Catalysed by anthranilate phosphoribosyltransferase: MS6_0962.
3. N-(5-Phospho-D-ribosyl)anthranilate <=> 1-(2-Carboxyphenylamino)-1-deoxy-D-ribulose 5-phosphate (R03509, EC 5.3.1.24). Catalysed by indole-3-glycerol phosphate synthase / phosphoribosylanthranilate isomerase: MS6_0961.
4. 1-(2-Carboxyphenylamino)-1-deoxy-D-ribulose 5-phosphate <=> Indoleglycerol phosphate. 1-(2-Carboxyphenylamino)-1-deoxy-D-ribulose 5-phosphate <=> Indoleglycerol phosphate + CO2 + H2O (R03508, EC 4.1.1.48). Catalysed by indole-3-glycerol phosphate synthase / phosphoribosylanthranilate isomerase: MS6_0961.
5. Indoleglycerol phosphate <=> L-Tryptophan. L-Serine + Indoleglycerol phosphate <=> L-Tryptophan + D-Glyceraldehyde 3-phosphate + H2O (R02722, EC 4.2.1.20). Catalysed by tryptophan synthase alpha chain: MS6_0959; tryptophan synthase beta chain: MS6_0960.

[Reaction sequence 3]
1. Chorismate <=> Prephenate (R01715, EC 5.4.99.5). Catalysed by chorismate mutase / prephenate dehydratase: MS6_0524; chorismate mutase / prephenate dehydrogenase: MS6_0516.
2. Prephenate => Phenylpyruvate. Prephenate <=> Phenylpyruvate + H2O + CO2 (R01373, EC 4.2.1.51). Catalysed by chorismate mutase / prephenate dehydratase: MS6_0524.
3. Phenylpyruvate <=> L-Phenylalanine. L-Phenylalanine + 2-Oxoglutarate <=> Phenylpyruvate + L-Glutamate (R00694, EC 2.6.1.1, 2.6.1.57, 2.6.1.9). Catalysed by aspartate aminotransferase: MS6_A0565; histidinol-phosphate aminotransferase: MS6_0924; aromatic-amino-acid transaminase: MS6_1073.

[Reaction sequence 4]
1. Chorismate <=> Prephenate. Reaction R01715 (MS6_0524, MS6_0516), as in step 1 of reaction sequence 3.
2. Prephenate <=> 3-(4-Hydroxyphenyl)pyruvate. Prephenate + NAD+ <=> 3-(4-Hydroxyphenyl)pyruvate + CO2 + NADH + H+ (R01728, EC 1.3.1.12). Catalysed by chorismate mutase / prephenate dehydrogenase: MS6_0516.
3. 3-(4-Hydroxyphenyl)pyruvate <=> L-Tyrosine. L-Tyrosine + 2-Oxoglutarate <=> 3-(4-Hydroxyphenyl)pyruvate + L-Glutamate (R00734, EC 2.6.1.1, 2.6.1.57, 2.6.1.9). Catalysed by aspartate aminotransferase: MS6_A0565; histidinol-phosphate aminotransferase: MS6_0924; aromatic-amino-acid transaminase: MS6_1073.

[Further reactions]
Prephenate => L-Arogenate. Oxaloacetate + L-Arogenate <=> L-Aspartate + Prephenate (R01731, EC 2.6.1.57). Catalysed by aromatic-amino-acid transaminase: MS6_1073.
L-Arogenate => L-Phenylalanine. L-Arogenate <=> L-Phenylalanine + H2O + CO2 (R00691, EC 4.2.1.51). Catalysed by chorismate mutase / prephenate dehydratase: MS6_0524.
Indoleglycerol phosphate <=> Indole. Indoleglycerol phosphate <=> Indole + D-Glyceraldehyde 3-phosphate (R02340, EC 4.2.1.20). Catalysed by tryptophan synthase alpha chain: MS6_0959; tryptophan synthase beta chain: MS6_0960.
Indole => L-Tryptophan. L-Serine + Indole <=> L-Tryptophan + H2O (R00674, EC 4.2.1.20). Catalysed by tryptophan synthase alpha chain: MS6_0959; tryptophan synthase beta chain: MS6_0960.
L-Phenylalanine => L-Tyrosine. Tetrahydrobiopterin + L-Phenylalanine + Oxygen <=> Dihydrobiopterin + L-Tyrosine + H2O (R01795, EC 1.14.16.1). Catalysed by phenylalanine-4-hydroxylase: MS6_A0869.

This pathway is Phenylalanine, tyrosine and tryptophan biosynthesis - Vibrio cholerae O1 El Tor MS6.
KEGG pathway vcs00400
Class: Metabolism > Amino acid metabolism

[Modules complete in this genome]
Shikimate pathway, phosphoenolpyruvate + erythrose-4P => chorismate (M00022)
Tryptophan biosynthesis, chorismate => tryptophan (M00023)
Phenylalanine biosynthesis, chorismate => phenylpyruvate => phenylalanine (M00024)
Tyrosine biosynthesis, chorismate => HPP => tyrosine (M00025)
